One subsystem of Path2Models BMID000000140629, a genome-scale metabolic model of Nitrosomonas sp. (strain Is79A3): 26 reactions and 35 genes.
The model assigns no subsystems; reactions are grouped by the KEGG pathway of their KEGG reaction, so a group may be only a fragment of its pathway. Arrows are two-way because the pipeline did not curate directions.

1. UDP-glucose 4-epimerase, EC 5.1.3.2
   UDP-D-glucose(2-) ⇌ UDP-alpha-D-galactose  (intracellular)
   Genes: Nit79A3_0549 or Nit79A3_1775 or MetaCyc_GH7H_1799_MONOMER

2. UDP-glucose:alpha-D-galactose-1-phosphate uridylyltransferase, EC 2.7.7.12
   alpha-D-galactose 1-phosphate(2-) + UDP-D-glucose(2-) ⇌ alpha-D-glucose 1-phosphate(2-) + UDP-alpha-D-galactose  (intracellular)

3. alpha-D-Glucose 1-phosphate 1,6-phosphomutase, EC 5.4.2.10, 5.4.2.2, 5.4.2.5, 5.4.2.6, 5.4.2.8
   alpha-D-glucose 6-phosphate(2-) ⇌ alpha-D-glucose 1-phosphate(2-)  (intracellular)
   Genes: Nit79A3_0032 or Nit79A3_1888 or MetaCyc_GH7H_32_MONOMER or MetaCyc_GH7H_1915_MONOMER

4. UTP:alpha-D-glucose-1-phosphate uridylyltransferase, EC 2.7.7.9
   H(+) + diphosphate(3-) + UDP-D-glucose(2-) ⇌ H(+) + UTP (3-) + alpha-D-glucose 1-phosphate(2-)  (intracellular)
   Genes: Nit79A3_0047 or Nit79A3_1774 or MetaCyc_GH7H_47_MONOMER or MetaCyc_GH7H_1798_MONOMER

5. ATP:alpha-D-glucose-1-phosphate adenylyltransferase, EC 2.7.7.27
   H(+) + ATP + alpha-D-glucose 1-phosphate(2-) ⇌ diphosphate(3-) + ADP-D-glucose  (intracellular)
   Genes: Nit79A3_3041 or MetaCyc_GH7H_3075_MONOMER

6. GTP:alpha-D-mannose-1-phosphate guanylyltransferase, EC 2.7.7.13
   H(+) + GTP + alpha-D-mannose 1-phosphate(2-) ⇌ diphosphate(3-) + GDP-alpha-D-mannose  (intracellular)
   Genes: Nit79A3_1729 or MetaCyc_GH7H_1752_MONOMER

7. GDP:D-mannose-1-phosphate guanylyltransferase, EC 2.7.7.22
   H(+) + GDP-alpha-D-mannose + phosphate ⇌ H(+) + GDP(2-) + alpha-D-mannose 1-phosphate(2-)  (intracellular)
   Genes: Nit79A3_1729 or MetaCyc_GH7H_1752_MONOMER

8. D-mannose 6-phosphate 1,6-phosphomutase, EC 5.4.2.8
   alpha-D-mannose 1-phosphate(2-) ⇌ D-mannopyranose 6-phosphate(2-)  (intracellular)
   Genes: Nit79A3_1888 or MetaCyc_GH7H_1915_MONOMER

9. D-mannose-6-phosphate aldose-ketose-isomerase, EC 5.3.1.8
   beta-D-fructofuranose 6-phosphate(2-) ⇌ D-mannopyranose 6-phosphate(2-)  (intracellular)
   Genes: MetaCyc_GH7H_1752_MONOMER

10. UTP:N-acetyl-alpha-D-glucosamine-1-phosphate uridylyltransferase, EC 2.7.7.23
   H(+) + diphosphate(3-) + UDP-N-acetyl-alpha-D-glucosamine(2-) ⇌ H(+) + UTP (3-) + N-acetyl-alpha-D-glucosamine 1-phosphate(2-)  (intracellular)
   Genes: Nit79A3_0375 or MetaCyc_GH7H_379_MONOMER

11. Acetyl-CoA:D-glucosamine-1-phosphate N-acetyltransferase, EC 2.3.1.157
   H(+) + CoA + N-acetyl-alpha-D-glucosamine 1-phosphate(2-) ⇌ acetyl-CoA(4-) + alpha-D-glucosamine 1-phosphate(1-)  (intracellular)
   Genes: Nit79A3_0375 or MetaCyc_GH7H_379_MONOMER

12. D-Glucosamine 1-phosphate 1,6-phosphomutase, EC 5.4.2.10, 5.4.2.2
   alpha-D-glucosamine 1-phosphate(1-) ⇌ 2-ammonio-2-deoxy-D-glucopyranose 6-phosphate(1-)  (intracellular)
   Genes: Nit79A3_0615 or MetaCyc_GH7H_626_MONOMER

13. L-glutamine:D-fructose-6-phosphate isomerase (deaminating), EC 2.6.1.16
   L-glutamine zwitterion + beta-D-fructofuranose 6-phosphate(2-) ⇌ 2-ammonio-2-deoxy-D-glucopyranose 6-phosphate(1-) + L-glutamate  (intracellular)
   Genes: Nit79A3_0376 or MetaCyc_GH7H_380_MONOMER

14. D-glucosamine-6-phosphate aminohydrolase (ketol isomerizing), EC 3.5.99.6
   H2O + 2-ammonio-2-deoxy-D-glucopyranose 6-phosphate(1-) ⇌ NH4(+) + beta-D-fructofuranose 6-phosphate(2-)  (intracellular)
   Genes: Nit79A3_0376

15. alpha-D-Glucose 6-phosphate ketol-isomerase, EC 5.3.1.9
   beta-D-fructofuranose 6-phosphate(2-) ⇌ alpha-D-glucose 6-phosphate(2-)  (intracellular)
   Genes: Nit79A3_3044 or MetaCyc_GH7H_3078_MONOMER

16. ATP:alpha-D-glucose 6-phosphotransferase, EC 2.7.1.1, 2.7.1.2
   H(+) + alpha-D-glucose 6-phosphate(2-) + ADP ⇌ ATP + alpha-D-glucose  (intracellular)
   Genes: Nit79A3_3013 or Nit79A3_2506

17. Polyphosphate:D-glucose 6-phosphotransferase, EC 2.7.1.63
   an oligophosphate + alpha-D-glucose ⇌ an oligophosphate + alpha-D-glucose 6-phosphate(2-)  (intracellular)
   Genes: Nit79A3_2506 or Nit79A3_3013

18. ATP:D-fructose 6-phosphotransferase, EC 2.7.1.1, 2.7.1.4
   H(+) + ADP + beta-D-fructofuranose 6-phosphate(2-) ⇌ beta-D-fructofuranose + ATP  (intracellular)
   Genes: Nit79A3_2497 or Nit79A3_2562

19. UDP-glucuronate 4-epimerase, EC 5.1.3.6
   UDP-alpha-D-galacturonate ⇌ UDP-alpha-D-glucuronate(3-)  (intracellular)
   Genes: Nit79A3_1528

20. UDP-glucose:NAD+ 6-oxidoreductase, EC 1.1.1.22
   H2O + UDP-D-glucose(2-) + 2 NAD(+) ⇌ 3 H(+) + 2 NADH(2-) + UDP-alpha-D-glucuronate(3-)  (intracellular)
   Genes: Nit79A3_1529

21. UDP-N-acetylmuramate:NADP+ oxidoreductase, EC 1.1.1.158
   H(+) + NADH(2-) + UDP-N-acetyl-3-O-(1-carboxylatovinyl)-alpha-D-glucosamine ⇌ UDP-N-acetyl-alpha-D-muramate + NAD(+)  (intracellular)
   Genes: Nit79A3_3538

22. UDP-N-acetylmuramate:NADP+ oxidoreductase, EC 1.1.1.158
   H(+) + UDP-N-acetyl-3-O-(1-carboxylatovinyl)-alpha-D-glucosamine + NADPH ⇌ NADP(+) + UDP-N-acetyl-alpha-D-muramate  (intracellular)
   Genes: Nit79A3_3538 or MetaCyc_GH7H_3575_MONOMER

23. Phosphoenolpyruvate:UDP-N-acetyl-D-glucosamine 1-carboxyvinyl-transferase, EC 2.5.1.7
   UDP-N-acetyl-alpha-D-glucosamine(2-) + phosphoenolpyruvate ⇌ UDP-N-acetyl-3-O-(1-carboxylatovinyl)-alpha-D-glucosamine + phosphate  (intracellular)
   Genes: Nit79A3_2089 or MetaCyc_GH7H_2123_MONOMER

24. chitobiose N-acetylglucosaminohydrolase, EC 3.2.1.52
   N,N'-diacetylchitobiose + H2O ⇌ 2 N-acetyl-D-glucosamine  (intracellular)
   Genes: Nit79A3_1950

25. N-acetylmuramate 6-phosphate hydro-lyase (N-acetyl-D-glucosamine 6-phosphate forming), EC 4.2.1.126
   (R)-lactate + N-acetyl-D-glucosamine 6-phosphate ⇌ N-acetyl-beta-muramate 6-phosphate + H2O  (intracellular)

26. Chitosan N-acetylglucosaminohydrolase, EC 3.2.1.132
   H2O + chitosan ⇌ D-glucosaminide + chitosan  (intracellular)
   Genes: Nit79A3_1025

Subsystem: Amino sugar and nucleotide sugar metabolism